modelJoint_HS_ALL_c400 (opencobra/cobratoolbox): Glycine, Serine and threonine metabolism
Organism: Bacteroides thetaiotaomicron VPI-5482
3 reactions and 1 gene.

reaction | equation | compartment | EC | gene rule | PMID
KPAPPLDH: aminopropanol dehydrogenase | KPh + KPnadh + KPaact => KPnad + KPappl | cytosol | - | - | -
KPCYS: L-cysteine | KPser-L + KPh2s <=> KPh2o + KPcys-L | cytosol | - | KPN_03409 | -
KPCYSTS: cystathionine beta-synthase | KPhcys-L + KPser-L => KPh2o + KPcyst-L | cytosol | - | KPN_03409 | -